Heparan sulfate degradation in Homo sapiens
Subsystem of blankName (saracardoso/Metabolic_Models), a genome-scale metabolic model of Homo sapiens. It holds 30 reactions and 13 genes.

- H2O + heparan sulfate proteoglycan → [protein]-L-serine + heparan sulfate, free chain in the lysosome. MAR07225 (EC 3.2.1.166), encoded by HPSE2 or HPSE. MetaNetX MNXR100738.
- H2O + heparan sulfate, free chain → H+ + heparan sulfate, degradation product 1 + sulfate in the lysosome. MAR07226 (EC 3.1.6.14), encoded by GNS. MetaNetX MNXR104219.
- H2O + heparan sulfate, degradation product 1 → H+ + heparan sulfate, degradation product 2 + sulfate in the lysosome. MAR07227 (EC 3.10.1.1), encoded by SGSH. MetaNetX MNXR100705.
- acetyl-CoA [cytosol] + heparan sulfate, degradation product 2 [lysosome] → CoA [cytosol] + H+ [lysosome] + heparan sulfate, degradation product 3 [lysosome]. MAR07228 (EC 2.3.1.78), encoded by HGSNAT. MetaNetX MNXR100709.
- H2O + heparan sulfate, degradation product 3 → heparan sulfate, degradation product 4 + N-acetylglucosamine in the lysosome. MAR07229 (EC 3.2.1.50), encoded by NAGLU. MetaNetX MNXR100189.
- H2O + heparan sulfate, degradation product 4 → heparan sulfate, degradation product 5 + L-iduronic acid in the lysosome. MAR07230 (EC 3.2.1.76), encoded by IDUA. MetaNetX MNXR100797.
- H2O + heparan sulfate, degradation product 5 → H+ + heparan sulfate, degradation product 6 + sulfate in the lysosome. MAR07231 (EC 3.1.6.14), encoded by GNS. MetaNetX MNXR104227.
- H2O + heparan sulfate, degradation product 6 → H+ + heparan sulfate, degradation product 7 + sulfate in the lysosome. MAR07232 (EC 3.10.1.1), encoded by SGSH. MetaNetX MNXR100706.
- acetyl-CoA [cytosol] + heparan sulfate, degradation product 7 [lysosome] → CoA [cytosol] + H+ [lysosome] + heparan sulfate, degradation product 8 [lysosome]. MAR07233 (EC 2.3.1.78), encoded by HGSNAT. MetaNetX MNXR100710.
- H2O + heparan sulfate, degradation product 8 → heparan sulfate, degradation product 9 + N-acetylglucosamine in the lysosome. MAR07234 (EC 3.2.1.50), encoded by NAGLU. MetaNetX MNXR100190.
- H2O + heparan sulfate, degradation product 9 → glucuronate + heparan sulfate, degradation product 10 in the lysosome. MAR07235 (EC 3.2.1.31), encoded by KL or GUSB. MetaNetX MNXR100156.
- H2O + heparan sulfate, degradation product 10 → H+ + heparan sulfate, degradation product 11 + sulfate in the lysosome. MAR07236, no gene assigned. MetaNetX MNXR104168.
- H2O + heparan sulfate, degradation product 11 → H+ + heparan sulfate, degradation product 12 + sulfate in the lysosome. MAR07237 (EC 3.1.6.14), encoded by GNS. MetaNetX MNXR104228.
- H2O + heparan sulfate, degradation product 12 → H+ + heparan sulfate, degradation product 13 + sulfate in the lysosome. MAR07238 (EC 3.10.1.1), encoded by SGSH. MetaNetX MNXR100707.
- acetyl-CoA [cytosol] + heparan sulfate, degradation product 13 [lysosome] → CoA [cytosol] + H+ [lysosome] + heparan sulfate, degradation product 14 [lysosome]. MAR07239 (EC 2.3.1.78), encoded by HGSNAT. MetaNetX MNXR100711.
- H2O + heparan sulfate, degradation product 14 → heparan sulfate, degradation product 15 + N-acetylglucosamine in the lysosome. MAR07240 (EC 3.2.1.50), encoded by NAGLU. MetaNetX MNXR100191.
- H2O + heparan sulfate, degradation product 15 → H+ + heparan sulfate, degradation product 16 + sulfate in the lysosome. MAR07241 (EC 3.1.6.13), encoded by IDS. MetaNetX MNXR104159.
- H2O + heparan sulfate, degradation product 16 → heparan sulfate, degradation product 17 + L-iduronic acid in the lysosome. MAR07242 (EC 3.2.1.76), encoded by IDUA. MetaNetX MNXR100798.
- H2O + heparan sulfate, degradation product 17 → H+ + heparan sulfate, degradation product 18 + sulfate in the lysosome. MAR07243, no gene assigned. MetaNetX MNXR104169.
- H2O + heparan sulfate, degradation product 18 → H+ + heparan sulfate, degradation product 19 + sulfate in the lysosome. MAR07244 (EC 3.10.1.1), encoded by SGSH. MetaNetX MNXR100708.
- acetyl-CoA [cytosol] + heparan sulfate, degradation product 19 [lysosome] → CoA [cytosol] + H+ [lysosome] + heparan sulfate, degradation product 20 [lysosome]. MAR07245 (EC 2.3.1.78), encoded by HGSNAT. MetaNetX MNXR100712.
- H2O + heparan sulfate, degradation product 20 → heparan sulfate, degradation product 21 + N-acetylglucosamine in the lysosome. MAR07246 (EC 3.2.1.50), encoded by NAGLU. MetaNetX MNXR100192.
- H2O + heparan sulfate, degradation product 21 → H+ + heparan sulfate, degradation product 22 + sulfate in the lysosome. MAR07247 (EC 3.1.6.13), encoded by IDS. MetaNetX MNXR104160.
- H2O + heparan sulfate, degradation product 22 → heparan sulfate, degradation product 23 + L-iduronic acid in the lysosome. MAR07248 (EC 3.2.1.76), encoded by IDUA. MetaNetX MNXR100799.
- H2O + heparan sulfate, degradation product 23 → H+ + heparan sulfate, degradation product 24 + sulfate in the lysosome. MAR07249, no gene assigned. MetaNetX MNXR104170.
- H2O + heparan sulfate, degradation product 24 → heparan sulfate, degradation product 25 + N-acetylglucosamine in the lysosome. MAR07250 (EC 3.2.1.50), encoded by NAGLU. MetaNetX MNXR100193.
- 3 H2O + heparan sulfate, degradation product 25 → D-xylose + 2 galactose + glucuronate in the lysosome. MAR07251, no gene assigned. MetaNetX MNXR101071.
- H2O + hyaluronate → glucuronate + hyaluronan degradation product 1 in the lysosome. MAR07571 (EC 3.2.1.31), encoded by KL or GUSB. MetaNetX MNXR100162.
- H2O + hyaluronan degradation product 1 → hyaluronan biosynthesis, precursor 1 + N-acetylglucosamine in the lysosome. MAR07572 (EC 3.2.1.52), encoded by HEXB or HEXD or HEXA. MetaNetX MNXR101827.
- 2 H2O + hyaluronan biosynthesis, precursor 1 → glucuronate + N-acetylglucosamine in the lysosome. MAR07573, encoded by GUSB. MetaNetX MNXR100163.

Genes: HPSE2, HPSE, GNS, SGSH, HGSNAT, NAGLU, IDUA, KL, GUSB, IDS, HEXB, HEXD, HEXA